One subsystem of Path2Models BMID000000142496, a genome-scale metabolic model of Tistrella mobilis (strain KA081020-065): 2 reactions and 4 genes.
The model assigns no subsystems; reactions are grouped by the KEGG pathway of their KEGG reaction, so a group may be only a fragment of its pathway. Arrows are two-way because the pipeline did not curate directions.

reaction | equation | compartment | EC | gene rule | PMID
Penicillin amidohydrolase | H2O + penicillin <-> 6-aminopenicillanic acid zwitterion + fatty acid anion | intracellular | 3.5.1.11 | TMO_1613 or TMO_2125 or TMO_a0582 | -
R04872 | isopenicillin N(1-) + 2 H2O <-> N-[(5S)-5-ammonio-5-carboxylatopentanoyl]-L-cysteinyl-D-valinate + dioxygen | intracellular | 1.21.3.1 | TMO_b0130 | -

Genes: TMO_1613, TMO_2125, TMO_a0582, TMO_b0130

Subsystem: Penicillin and cephalosporin biosynthesis